Cardiolipin Biosynthesis CL(10:0/i-16:0/i-19:0/25:0) (SMP0181855, PW183547)

Organism: Homo sapiens
Category: Metabolite Pathway / Metabolic

Reactions among these elements:
1. Dihydroxyacetone phosphate + NADH => Glycerol 3-phosphate + NAD; catalysed by Glycerol-3-phosphate dehydrogenase [NAD(+)], cytoplasmic (GPD1)
2. Decanoyl-CoA + Glycerol 3-phosphate => Coenzyme A + LysoPA(10:0/0:0); catalysed by Glycerol-3-phosphate acyltransferase (GPAM), glycerol-3-phosphate acyltransferase
3. LysoPA(10:0/0:0) + Isohexadecanoyl-CoA => Coenzyme A + PA(10:0/i-16:0); catalysed by 1-Acyl-sn-glycerol-3-phosphate acyltransferase epsilon

Proteins:
Glycerol-3-phosphate dehydrogenase [NAD(+)], cytoplasmic (GPD1, P21695); 1-Acyl-sn-glycerol-3-phosphate acyltransferase epsilon (AGPAT5, Q9NUQ2); Phosphatidate cytidylyltransferase 2 (CDS2, O95674); CDP-diacylglycerol--glycerol-3-phosphate 3-phosphatidyltransferase, mitochondrial (PGS1, Q32NB8); Phosphatidylglycerophosphatase and protein-tyrosine phosphatase 1 (PTPMT1, Q8WUK0); Glycerol-3-phosphate acyltransferase

Genes in the diagram:
GPAM

Metabolites:
Coenzyme A; Cytidine monophosphate; Cytidine triphosphate; Decanoyl-CoA; Dihydroxyacetone phosphate; Glycerol 3-phosphate; Hydrogen Ion; Isohexadecanoyl-CoA; LysoPA(10:0/0:0); NAD; NADH; PA(10:0/i-16:0); PG(16:0/16:0); Phosphate; Pyrophosphate; Water

Description:
Cardiolipin (CL) is an important component of the inner mitochondrial membrane where it constitutes about 20% of the total lipid composition. It is essential for the optimal function of numerous enzymes that are involved in mitochondrial energy metabolism (Wikipedia). Cardiolipin biosynthesis occurs mainly in the mitochondria, but there also exists an alternative synthesis route for CDP-diacylglycerol that takes place in the endoplasmic reticulum. This second route may supplement this pathway. All membrane-localized enzymes are coloured dark green in the image. First, dihydroxyacetone phosphate (or glycerone phosphate) from glycolysis is used by the cytosolic enzyme glycerol-3-phosphate dehydrogenase [NAD(+)] to synthesize sn-glycerol 3-phosphate. Second, the mitochondrial outer membrane enzyme glycerol-3-phosphate acyltransferase esterifies an acyl-group to the sn-1 position of sn-glycerol 3-phosphate to form 1-acyl-sn-glycerol 3-phosphate (lysophosphatidic acid or LPA). Third, the enzyme 1-acyl-sn-glycerol-3-phosphate acyltransferase converts LPA into phosphatidic acid (PA or 1,2-diacyl-sn-glycerol 3-phosphate) by esterifying an acyl-group to the sn-2 position of the glycerol backbone. PA is then transferred to the inner mitochondrial membrane to continue cardiolipin synthesis. Fourth, magnesium-dependent phosphatidate cytidylyltransferase catalyzes the conversion of PA into CDP-diacylglycerol. Fifth, CDP-diacylglycerol--glycerol-3-phosphate 3-phosphatidyltransferase synthesizes phosphatidylglycerophosphate (PGP). Sixth, phosphatidylglycerophosphatase and protein-tyrosine phosphatase dephosphorylates PGP to form phosphatidylglycerol (PG). Last, cardiolipin synthase catalyzes the synthesis of cardiolipin by transferring a phosphatidyl group from a second CDP-diacylglycerol to PG. It requires a divalent metal cation cofactor.

References:
PMID 16678169, PMID 21173190, PMID 22409430, PMID 18238778, PMID 16460752, PMID 24549054, PMID 7772607, PMID 14702039, PMID 17974005